One subsystem of universal_model_io (krotlkpt/D_glgC_FBA), a genome-scale metabolic model of an organism or community that the file does not name: 14 reactions.
The model file names no subsystems; reactions are grouped by the subsystem or pathway that their identifiers have in BiGG, VMH, KEGG or MetaCyc, so a group may be only a fragment of its pathway.

- ATP C10H12N5O13P3 + Heptosyl heptosyl kdo2 lipidA from pseudomonas → ADP C10H12N5O10P2 + H+ + Heptosyl 1 3 phospho 4 heptosyl 1 5 kdo2 lipidA in the cytosol. LPS heptose kinase I  P putida LPS core synthesis, no gene assigned.
- ATP C10H12N5O13P3 + Heptosyl 1 3 phospho 4 heptosyl 1 5 kdo2 lipidA → ADP C10H12N5O10P2 + H+ + Heptosyl 1 3 biphospho 2 4 heptosyl 1 5 kdo2 lipidA in the cytosol. LPS heptose kinase II  Pputida LPS core synthesis, no gene assigned.
- Heptosyl 1 3 biphospho 2 4 heptosyl 1 5 kdo2 lipidA + Phosphatidylethanolamine (dioctadec-11-enoyl, n-C18:1) → 1,2-Diacyl-sn-glycerol (dioctadec-11-enoyl, n-C18:1) + Heptosyl 1 3 ethanolaminephosphate 2 phospho 4 heptosyl 1 5 kdo2 lipidA in the cytosol. Phosphoethanolamine transferase  c C181, no gene assigned.
- ATP C10H12N5O13P3 + Heptosyl 1 3 ethanolaminephosphate 2 phospho 4 heptosyl 1 5 kdo2 lipidA → ADP C10H12N5O10P2 + H+ + Phospho 6 heptosyl 1 3 ethanolaminephosphate 2 phospho 4 heptosyl 1 5 kdo2 lipidA in the cytosol. LPS heptose kinase III  Pputida LPS core synthesis, no gene assigned.
- Carbamoyl phosphate + Phospho 6 heptosyl 1 3 ethanolaminephosphate 2 phospho 4 heptosyl 1 5 kdo2 lipidA → H+ + Carbamyl 7 phospho 6 heptosyl 1 3 ethanolaminephosphate 2 phospho 4 heptosyl 1 5 kdo2 lipidA + Phosphate in the cytosol. LPS heptose carbamoyltransferase  LPS core P putida synthesis, no gene assigned.
- Carbamyl 7 phospho 6 heptosyl 1 3 ethanolaminephosphate 2 phospho 4 heptosyl 1 5 kdo2 lipidA + UDPgalactose → Galactosyl 1 3 LPS inner core kt + H+ + UDP C9H11N2O12P2 in the cytosol. Galactosyltransferase  LPS core synthesis   galactosyl  1 3Hep1  heptosyl  1 3  heptosyl  1 5  kdo2 lipidA, no gene assigned.
- Galactosyl 1 3 LPS inner core kt + UDPglucose → Glucosyl 1 4 galactosyl 1 3 LPS iner core kt + H+ + UDP C9H11N2O12P2 in the cytosol. Glucosyltransferase  LPS core synthesis   glycosyl  1  4  galactosyl  1 3Hep1  heptosyl  1 3  heptosyl  1 5  kdo2 lipidA, no gene assigned.
- L-Alanyl-tRNA(Ala) + Glucosyl 1 4 galactosyl 1 3 LPS iner core kt → Glucosyl 1 4 alanyl 2 galactosyl 1 3Hep1 heptosyl 1 3 heptosyl 1 5 kdo2 lipidA + TRNA(Ala) in the cytosol. LPS alanyltransferase  LPS core Pputida synthesis, no gene assigned.
- Glucosyl 1 4 alanyl 2 galactosyl 1 3Hep1 heptosyl 1 3 heptosyl 1 5 kdo2 lipidA + UDPglucose → Glucosyl 1 3 glucosyl 1 4 alanyl 2 galactosyl 1 3Hep1 heptosyl 1 3 heptosyl 1 5 kdo2 lipidA + H+ + UDP C9H11N2O12P2 in the cytosol. Glycosyltransferase III  LPS core synthesis   glucosyl  1  3 glucosyl  1  4  alanyl   2  galactosyl  1 3Hep1  heptosyl  1 3  heptosyl  1 5  kdo2 lipidA, no gene assigned.
- Glucosyl 1 3 glucosyl 1 4 alanyl 2 galactosyl 1 3Hep1 heptosyl 1 3 heptosyl 1 5 kdo2 lipidA + UDPglucose → H+ + Lipopolysaccharide core Pputida + UDP C9H11N2O12P2 in the cytosol. Glycosyltransferase IV  LPS core synthesis   glucosyl  1  6  glucosyl  1  3 glucosyl  1  4  alanyl   2  galactosyl  1 3Hep1  heptosyl  1 3  heptosyl  1 5  kdo2 lipidA, no gene assigned.
- ATP C10H12N5O13P3 [cytosol] + H2O [cytosol] + Lipopolysaccharide core Pputida [cytosol] → ADP C10H12N5O10P2 [cytosol] + H+ [cytosol] + Lipopolysaccharide core Pputida [compartment p] + Phosphate [cytosol]. Core oligosaccharide lipid A transport via ABC system  periplasm, no gene assigned.
- Heptosyl 1 3 biphospho 2 4 heptosyl 1 5 kdo2 lipidA + Phosphatidylethanolamine (dihexadec-9enoyl, n-C16:1) → 1,2-Diacyl-sn-glycerol (dihexadec-9-enoyl, n-C16:1) + Heptosyl 1 3 ethanolaminephosphate 2 phospho 4 heptosyl 1 5 kdo2 lipidA in the cytosol. Phosphoethanolamine transferase  c C161, no gene assigned.
- Heptosyl heptosyl kdo2 lipidA from pseudomonas + UDPgalactose → Galactosyl heptosyl heptosyl kdo2 lipidA + H+ + UDP C9H11N2O12P2 in the cytosol. Galactosyltransferase  LPS core synthesis   galactosyl  1 3Hep1  heptosyl  1 3  heptosyl  1 5  kdo2 lipidA, no gene assigned.
- Galactosyl heptosyl heptosyl kdo2 lipidA + UDPglucose → Glucosyl 1 4 galactosyl 1 3 heptosyl 1 3 heptosyl 1 5 kdo2 lipidA + H+ + UDP C9H11N2O12P2 in the cytosol. Glucosyltransferase  LPS core synthesis   glycosyl  1  4  galactosyl  1 3Hep1  heptosyl  1 3  heptosyl  1 5  kdo2 lipidA, no gene assigned.

Subsystem: Cell Envelope Biosynthesis, LPS Biosynthesis